# Base excision repair - Klebsiella pneumoniae 30660/NJST258_1
KEGG pathway kpa03410
Organism: Klebsiella pneumoniae 30660/NJST258_1 (Prokaryotes > Bacteria > Enterobacteria > Klebsiella)
Projected from a reference pathway through KEGG orthologs, so not all of it need apply to this organism.
Class: Genetic Information Processing > Replication and repair

[Genes]
KPNJ1_02499: Endonuclease III [K10773; EC 3.2.2.-, 4.2.99.18]
KPNJ1_01375: Uracil-DNA glycosylase [K03648; EC 3.2.2.27]
KPNJ1_00836: A/G-specific adenine DNA glycosylase [K03575; EC 3.2.2.31]
KPNJ1_00141: Formamidopyrimidine-DNA glycosylase [K10563; EC 3.2.2.23, 4.2.99.18]
KPNJ1_03855: Endonuclease VIII [K05522; EC 3.2.2.-, 4.2.99.18]
KPNJ1_01844: DNA-3-methyladenine glycosylase II [K01247; EC 3.2.2.21]
KPNJ1_00216: DNA-3-methyladenine glycosylase [K01246; EC 3.2.2.20]
KPNJ1_00686: G/U mismatch-specific DNA glycosylase [K03649; EC 3.2.2.28]
KPNJ1_03290: Exodeoxyribonuclease III [K01142; EC 3.1.11.2]
KPNJ1_01758: Endonuclease IV [K01151; EC 3.1.21.2]
KPNJ1_05432: DNA polymerase I [K02335; EC 2.7.7.7]
KPNJ1_00914: Single-stranded-DNA-specific exonuclease recJ [K07462; EC 3.1.-.-]
KPNJ1_01582: NAD-dependent DNA ligase [K01972; EC 6.5.1.2]
KPNJ1_00119: NAD-dependent DNA ligase [K01972; EC 6.5.1.2]
